# Metabolic pathways - Candidatus Profftia tarda (part 1 of 3)
KEGG pathway ptf01100
Organism: Candidatus Profftia tarda (Prokaryotes > Bacteria > Enterobacteria > Profftia)
The steps and any description are KEGG's general ones. This genome's genes are matched to them by orthology.
Only part of this genome's gene assignments is listed here.
Class: Pathway map

[Fatty acid biosynthesis, elongation (module M00083, complete in this genome)]
(1) Acetyl-[acyl-carrier protein] + Malonyl-[acyl-carrier protein] <=> Acetoacetyl-[acp]. Acetyl-[acyl-carrier protein] + Malonyl-[acyl-carrier protein] <=> Acetoacetyl-[acp] + CO2 + Acyl-carrier protein (R04355, EC 2.3.1.41). Catalysed by 3-oxoacyl-[acyl-carrier-protein] synthase I: fabB (PROFFT_A_06740).
(2) Acetoacetyl-[acp] <=> (3R)-3-Hydroxybutanoyl-[acyl-carrier protein]. (3R)-3-Hydroxybutanoyl-[acyl-carrier protein] + NADP+ <=> Acetoacetyl-[acp] + NADPH + H+ (R04533, EC 1.1.1.100). Catalysed by 3-oxoacyl-[acyl-carrier protein] reductase: fabG (PROFFT_A_05220).
(3) (3R)-3-Hydroxybutanoyl-[acyl-carrier protein] <=> But-2-enoyl-[acyl-carrier protein]. (3R)-3-Hydroxybutanoyl-[acyl-carrier protein] <=> But-2-enoyl-[acyl-carrier protein] + H2O (R04428, EC 4.2.1.59). Catalysed by 3-hydroxyacyl-[acyl-carrier protein] dehydratase / trans-2-decenoyl-[acyl-carrier protein] isomerase: fabA (PROFFT_A_02390); 3-hydroxyacyl-[acyl-carrier-protein] dehydratase: fabZ (PROFFT_A_03660).
(4) But-2-enoyl-[acyl-carrier protein] <=> Butyryl-[acp]. Butyryl-[acp] + NAD+ <=> But-2-enoyl-[acyl-carrier protein] + NADH + H+ (R04429, EC 1.3.1.9). Catalysed by enoyl-[acyl-carrier protein] reductase I: fabI (PROFFT_A_02430). Alternatively: Butyryl-[acp] + NADP+ <=> But-2-enoyl-[acyl-carrier protein] + NADPH + H+ (R04430, EC 1.3.1.10). Catalysed by enoyl-[acyl-carrier protein] reductase I: fabI.
(5) Butyryl-[acp] + Malonyl-[acyl-carrier protein] <=> 3-Oxohexanoyl-[acp]. Butyryl-[acp] + Malonyl-[acyl-carrier protein] <=> 3-Oxohexanoyl-[acp] + CO2 + Acyl-carrier protein (R04952, EC 2.3.1.41). Catalysed by 3-oxoacyl-[acyl-carrier-protein] synthase I: fabB.
(6) 3-Oxohexanoyl-[acp] <=> (3R)-3-Hydroxyhexanoyl-[acyl-carrier protein]. (3R)-3-Hydroxyhexanoyl-[acyl-carrier protein] + NADP+ <=> 3-Oxohexanoyl-[acp] + NADPH + H+ (R04953, EC 1.1.1.100). Catalysed by 3-oxoacyl-[acyl-carrier protein] reductase: fabG.
(7) (3R)-3-Hydroxyhexanoyl-[acyl-carrier protein] <=> trans-Hex-2-enoyl-[acp]. (3R)-3-Hydroxyhexanoyl-[acyl-carrier protein] <=> trans-Hex-2-enoyl-[acp] + H2O (R04954, EC 4.2.1.59). Catalysed by 3-hydroxyacyl-[acyl-carrier protein] dehydratase / trans-2-decenoyl-[acyl-carrier protein] isomerase: fabA; 3-hydroxyacyl-[acyl-carrier-protein] dehydratase: fabZ.
(8) trans-Hex-2-enoyl-[acp] <=> Hexanoyl-[acp]. Hexanoyl-[acp] + NAD+ <=> trans-Hex-2-enoyl-[acp] + NADH + H+ (R04955, EC 1.3.1.9). Catalysed by enoyl-[acyl-carrier protein] reductase I: fabI. Alternatively: Hexanoyl-[acp] + NADP+ <=> trans-Hex-2-enoyl-[acp] + NADPH + H+ (R04956, EC 1.3.1.10). Catalysed by enoyl-[acyl-carrier protein] reductase I: fabI.
(9) Hexanoyl-[acp] + Malonyl-[acyl-carrier protein] <=> 3-Oxooctanoyl-[acp]. Hexanoyl-[acp] + Malonyl-[acyl-carrier protein] <=> 3-Oxooctanoyl-[acp] + CO2 + Acyl-carrier protein (R04957, EC 2.3.1.41). Catalysed by 3-oxoacyl-[acyl-carrier-protein] synthase I: fabB.
(10) 3-Oxooctanoyl-[acp] <=> (3R)-3-Hydroxyoctanoyl-[acyl-carrier protein]. (3R)-3-Hydroxyoctanoyl-[acyl-carrier protein] + NADP+ <=> 3-Oxooctanoyl-[acp] + NADPH + H+ (R04536, EC 1.1.1.100). Catalysed by 3-oxoacyl-[acyl-carrier protein] reductase: fabG.
(11) (3R)-3-Hydroxyoctanoyl-[acyl-carrier protein] <=> trans-Oct-2-enoyl-[acp]. (3R)-3-Hydroxyoctanoyl-[acyl-carrier protein] <=> trans-Oct-2-enoyl-[acp] + H2O (R04537, EC 4.2.1.59). Catalysed by 3-hydroxyacyl-[acyl-carrier protein] dehydratase / trans-2-decenoyl-[acyl-carrier protein] isomerase: fabA; 3-hydroxyacyl-[acyl-carrier-protein] dehydratase: fabZ.
(12) trans-Oct-2-enoyl-[acp] <=> Octanoyl-[acp]. Octanoyl-[acp] + NAD+ <=> trans-Oct-2-enoyl-[acp] + NADH + H+ (R04958, EC 1.3.1.9). Catalysed by enoyl-[acyl-carrier protein] reductase I: fabI. Alternatively: Octanoyl-[acp] + NADP+ <=> trans-Oct-2-enoyl-[acp] + NADPH + H+ (R04959, EC 1.3.1.10). Catalysed by enoyl-[acyl-carrier protein] reductase I: fabI.
(13) Octanoyl-[acp] + Malonyl-[acyl-carrier protein] <=> 3-Oxodecanoyl-[acp]. Octanoyl-[acp] + Malonyl-[acyl-carrier protein] <=> 3-Oxodecanoyl-[acp] + CO2 + Acyl-carrier protein (R04960, EC 2.3.1.41). Catalysed by 3-oxoacyl-[acyl-carrier-protein] synthase I: fabB.
(14) 3-Oxodecanoyl-[acp] <=> (3R)-3-Hydroxydecanoyl-[acyl-carrier protein]. (3R)-3-Hydroxydecanoyl-[acyl-carrier protein] + NADP+ <=> 3-Oxodecanoyl-[acp] + NADPH (R04534, EC 1.1.1.100). Catalysed by 3-oxoacyl-[acyl-carrier protein] reductase: fabG.
(15) (3R)-3-Hydroxydecanoyl-[acyl-carrier protein] <=> trans-Dec-2-enoyl-[acp]. (3R)-3-Hydroxydecanoyl-[acyl-carrier protein] <=> trans-Dec-2-enoyl-[acp] + H2O (R04535, EC 4.2.1.59). Catalysed by 3-hydroxyacyl-[acyl-carrier protein] dehydratase / trans-2-decenoyl-[acyl-carrier protein] isomerase: fabA; 3-hydroxyacyl-[acyl-carrier-protein] dehydratase: fabZ.
(16) trans-Dec-2-enoyl-[acp] <=> Decanoyl-[acp]. Decanoyl-[acp] + NAD+ <=> trans-Dec-2-enoyl-[acp] + NADH + H+ (R04961, EC 1.3.1.9). Catalysed by enoyl-[acyl-carrier protein] reductase I: fabI. Alternatively: Decanoyl-[acp] + NADP+ <=> trans-Dec-2-enoyl-[acp] + NADPH + H+ (R04962, EC 1.3.1.10). Catalysed by enoyl-[acyl-carrier protein] reductase I: fabI.
(17) Decanoyl-[acp] + Malonyl-[acyl-carrier protein] <=> 3-Oxododecanoyl-[acp]. Decanoyl-[acp] + Malonyl-[acyl-carrier protein] <=> 3-Oxododecanoyl-[acp] + CO2 + Acyl-carrier protein (R04963, EC 2.3.1.41). Catalysed by 3-oxoacyl-[acyl-carrier-protein] synthase I: fabB.
(18) 3-Oxododecanoyl-[acp] <=> (3R)-3-Hydroxydodecanoyl-[acyl-carrier protein]. (3R)-3-Hydroxydodecanoyl-[acyl-carrier protein] + NADP+ <=> 3-Oxododecanoyl-[acp] + NADPH + H+ (R04964, EC 1.1.1.100). Catalysed by 3-oxoacyl-[acyl-carrier protein] reductase: fabG.
(19) (3R)-3-Hydroxydodecanoyl-[acyl-carrier protein] <=> trans-Dodec-2-enoyl-[acp]. (3R)-3-Hydroxydodecanoyl-[acyl-carrier protein] <=> trans-Dodec-2-enoyl-[acp] + H2O (R04965, EC 4.2.1.59). Catalysed by 3-hydroxyacyl-[acyl-carrier protein] dehydratase / trans-2-decenoyl-[acyl-carrier protein] isomerase: fabA; 3-hydroxyacyl-[acyl-carrier-protein] dehydratase: fabZ.
(20) trans-Dodec-2-enoyl-[acp] <=> Dodecanoyl-[acyl-carrier protein]. Dodecanoyl-[acyl-carrier protein] + NAD+ <=> trans-Dodec-2-enoyl-[acp] + NADH + H+ (R04724, EC 1.3.1.9). Catalysed by enoyl-[acyl-carrier protein] reductase I: fabI. Alternatively: Dodecanoyl-[acyl-carrier protein] + NADP+ <=> trans-Dodec-2-enoyl-[acp] + NADPH + H+ (R04725, EC 1.3.1.10). Catalysed by enoyl-[acyl-carrier protein] reductase I: fabI.
(21) Dodecanoyl-[acyl-carrier protein] + Malonyl-[acyl-carrier protein] <=> 3-Oxotetradecanoyl-[acp]. Dodecanoyl-[acyl-carrier protein] + Malonyl-[acyl-carrier protein] <=> 3-Oxotetradecanoyl-[acp] + CO2 + Acyl-carrier protein (R04726, EC 2.3.1.41). Catalysed by 3-oxoacyl-[acyl-carrier-protein] synthase I: fabB.
(22) 3-Oxotetradecanoyl-[acp] <=> (3R)-3-Hydroxytetradecanoyl-[acyl-carrier protein]. (3R)-3-Hydroxytetradecanoyl-[acyl-carrier protein] + NADP+ <=> 3-Oxotetradecanoyl-[acp] + NADPH + H+ (R04566, EC 1.1.1.100). Catalysed by 3-oxoacyl-[acyl-carrier protein] reductase: fabG.
(23) (3R)-3-Hydroxytetradecanoyl-[acyl-carrier protein] <=> trans-Tetradec-2-enoyl-[acp]. (3R)-3-Hydroxytetradecanoyl-[acyl-carrier protein] <=> trans-Tetradec-2-enoyl-[acp] + H2O (R04568, EC 4.2.1.59). Catalysed by 3-hydroxyacyl-[acyl-carrier protein] dehydratase / trans-2-decenoyl-[acyl-carrier protein] isomerase: fabA; 3-hydroxyacyl-[acyl-carrier-protein] dehydratase: fabZ.
(24) trans-Tetradec-2-enoyl-[acp] <=> Tetradecanoyl-[acp]. Tetradecanoyl-[acp] + NAD+ <=> trans-Tetradec-2-enoyl-[acp] + NADH + H+ (R04966, EC 1.3.1.9). Catalysed by enoyl-[acyl-carrier protein] reductase I: fabI. Alternatively: Tetradecanoyl-[acp] + NADP+ <=> trans-Tetradec-2-enoyl-[acp] + NADPH + H+ (R04967, EC 1.3.1.10). Catalysed by enoyl-[acyl-carrier protein] reductase I: fabI.
(25) Tetradecanoyl-[acp] + Malonyl-[acyl-carrier protein] <=> 3-Oxohexadecanoyl-[acp]. Tetradecanoyl-[acp] + Malonyl-[acyl-carrier protein] <=> 3-Oxohexadecanoyl-[acp] + CO2 + Acyl-carrier protein (R04968, EC 2.3.1.41). Catalysed by 3-oxoacyl-[acyl-carrier-protein] synthase I: fabB.
(26) 3-Oxohexadecanoyl-[acp] <=> (3R)-3-Hydroxypalmitoyl-[acyl-carrier protein]. (3R)-3-Hydroxypalmitoyl-[acyl-carrier protein] + NADP+ <=> 3-Oxohexadecanoyl-[acp] + NADPH + H+ (R04543, EC 1.1.1.100). Catalysed by 3-oxoacyl-[acyl-carrier protein] reductase: fabG.
(27) (3R)-3-Hydroxypalmitoyl-[acyl-carrier protein] <=> trans-Hexadec-2-enoyl-[acp]. (3R)-3-Hydroxypalmitoyl-[acyl-carrier protein] <=> trans-Hexadec-2-enoyl-[acp] + H2O (R04544, EC 4.2.1.59). Catalysed by 3-hydroxyacyl-[acyl-carrier protein] dehydratase / trans-2-decenoyl-[acyl-carrier protein] isomerase: fabA; 3-hydroxyacyl-[acyl-carrier-protein] dehydratase: fabZ.
(28) trans-Hexadec-2-enoyl-[acp] <=> Hexadecanoyl-[acp]. Hexadecanoyl-[acp] + NAD+ <=> trans-Hexadec-2-enoyl-[acp] + NADH + H+ (R04969, EC 1.3.1.9). Catalysed by enoyl-[acyl-carrier protein] reductase I: fabI. Alternatively: Hexadecanoyl-[acp] + NADP+ <=> trans-Hexadec-2-enoyl-[acp] + NADPH + H+ (R04970, EC 1.3.1.10). Catalysed by enoyl-[acyl-carrier protein] reductase I: fabI.

[Deoxyribonucleotide biosynthesis, ADP/GDP/CDP/UDP => dATP/dGTP/dCTP/dUTP (module M00053, complete in this genome)]
(1) ADP <=> dADP. dADP + Thioredoxin disulfide + H2O <=> Thioredoxin + ADP (R02017, EC 1.17.4.1). Catalysed by ribonucleoside-diphosphate reductase alpha chain: nrdA (PROFFT_A_01230); ribonucleoside-diphosphate reductase beta chain: nrdB (PROFFT_A_01220).
(2) dADP <=> dATP. ATP + dADP <=> ADP + dATP (R01137, EC 2.7.4.6). Catalysed by nucleoside-diphosphate kinase: ndk (PROFFT_A_06310).
(3) New starting compound: GDP <=> dGDP. dGDP + Thioredoxin disulfide + H2O <=> GDP + Thioredoxin (R02019, EC 1.17.4.1). Catalysed by ribonucleoside-diphosphate reductase alpha chain: nrdA; ribonucleoside-diphosphate reductase beta chain: nrdB.
(4) dGDP <=> dGTP. ATP + dGDP <=> ADP + dGTP (R01857, EC 2.7.4.6). Catalysed by nucleoside-diphosphate kinase: ndk.
(5) New starting compound: CDP <=> dCDP. dCDP + Thioredoxin disulfide + H2O <=> Thioredoxin + CDP (R02024, EC 1.17.4.1). Catalysed by ribonucleoside-diphosphate reductase alpha chain: nrdA; ribonucleoside-diphosphate reductase beta chain: nrdB.
(6) dCDP <=> dCTP. ATP + dCDP <=> ADP + dCTP (R02326, EC 2.7.4.6). Catalysed by nucleoside-diphosphate kinase: ndk.
(7) New starting compound: UDP <=> dUDP. dUDP + Thioredoxin disulfide + H2O <=> Thioredoxin + UDP (R02018, EC 1.17.4.1). Catalysed by ribonucleoside-diphosphate reductase alpha chain: nrdA; ribonucleoside-diphosphate reductase beta chain: nrdB.
(8) dUDP <=> dUTP. ATP + dUDP <=> ADP + dUTP (R02331, EC 2.7.4.6). Catalysed by nucleoside-diphosphate kinase: ndk.

[PreQ1 biosynthesis, GTP => 7-Aminomethyl-7-deazaguanine (module M00988, complete in this genome)]
(1) GTP <=> Formamidopyrimidine nucleoside triphosphate. GTP + H2O <=> Formamidopyrimidine nucleoside triphosphate (R00428, EC 3.5.4.16). Catalysed by GTP cyclohydrolase IA: folE (PROFFT_A_02360).
(2) Formamidopyrimidine nucleoside triphosphate <=> 2,5-Diaminopyrimidine nucleoside triphosphate. Formamidopyrimidine nucleoside triphosphate + H2O <=> 2,5-Diaminopyrimidine nucleoside triphosphate + Formate (R05046, EC 3.5.4.16). Catalysed by GTP cyclohydrolase IA: folE.
(3) 2,5-Diaminopyrimidine nucleoside triphosphate <=> 2,5-Diamino-6-(5'-triphosphoryl-3',4'-trihydroxy-2'-oxopentyl)-amino-4-oxopyrimidine (R05048, EC 3.5.4.16). Catalysed by GTP cyclohydrolase IA: folE.
(4) 2,5-Diamino-6-(5'-triphosphoryl-3',4'-trihydroxy-2'-oxopentyl)-amino-4-oxopyrimidine <=> 7,8-Dihydroneopterin 3'-triphosphate. 7,8-Dihydroneopterin 3'-triphosphate + H2O <=> 2,5-Diamino-6-(5'-triphosphoryl-3',4'-trihydroxy-2'-oxopentyl)-amino-4-oxopyrimidine (R04639, EC 3.5.4.16). Catalysed by GTP cyclohydrolase IA: folE.
(5) 7,8-Dihydroneopterin 3'-triphosphate <=> 6-Carboxy-5,6,7,8-tetrahydropterin. 7,8-Dihydroneopterin 3'-triphosphate + H2O <=> 6-Carboxy-5,6,7,8-tetrahydropterin + Acetaldehyde + Triphosphate (R09959, EC 4.1.2.50). Catalysed by 6-pyruvoyltetrahydropterin/6-carboxytetrahydropterin synthase: queD (PROFFT_A_03080).
(6) 6-Carboxy-5,6,7,8-tetrahydropterin <=> 7-Carboxy-7-carbaguanine. 6-Carboxy-5,6,7,8-tetrahydropterin <=> 7-Carboxy-7-carbaguanine + Ammonia (R10002, EC 4.3.99.3). Catalysed by 7-carboxy-7-deazaguanine synthase: queE (PROFFT_A_00750).
(7) 7-Carboxy-7-carbaguanine <=> 7-Cyano-7-carbaguanine. 2 ATP + Ammonia + 7-Carboxy-7-carbaguanine <=> 2 AMP + 2 Diphosphate + 7-Cyano-7-carbaguanine (R09978, EC 6.3.4.20). Catalysed by 7-cyano-7-deazaguanine synthase: queC (PROFFT_A_06510).
(8) 7-Cyano-7-carbaguanine <=> 7-Aminomethyl-7-carbaguanine. 7-Aminomethyl-7-carbaguanine + 2 NADP+ <=> 7-Cyano-7-carbaguanine + 2 NADPH + 2 H+ (R07605, EC 1.7.1.13). Catalysed by 7-cyano-7-deazaguanine reductase: queF (PROFFT_A_05880).

[Shikimate pathway, phosphoenolpyruvate + erythrose-4P => chorismate (module M00022, complete in this genome)]
(1) Phosphoenolpyruvate + D-Erythrose 4-phosphate <=> 2-Dehydro-3-deoxy-D-arabino-heptonate 7-phosphate. Phosphoenolpyruvate + D-Erythrose 4-phosphate + H2O <=> 2-Dehydro-3-deoxy-D-arabino-heptonate 7-phosphate + Orthophosphate (R01826, EC 2.5.1.54). Catalysed by 3-deoxy-7-phosphoheptulonate synthase: aroH (PROFFT_A_00280).
(2) 2-Dehydro-3-deoxy-D-arabino-heptonate 7-phosphate <=> 3-Dehydroquinate. 2-Dehydro-3-deoxy-D-arabino-heptonate 7-phosphate <=> 3-Dehydroquinate + Orthophosphate (R03083, EC 4.2.3.4). Catalysed by 3-dehydroquinate synthase: aroB (PROFFT_A_01360).
(3) 3-Dehydroquinate <=> 3-Dehydroshikimate. 3-Dehydroquinate <=> 3-Dehydroshikimate + H2O (R03084, EC 4.2.1.10). Catalysed by 3-dehydroquinate dehydratase II: aroQ (PROFFT_A_05510).
(4) 3-Dehydroshikimate <=> Shikimate. Shikimate + NADP+ <=> 3-Dehydroshikimate + NADPH + H+ (R02413, EC 1.1.1.25). Catalysed by shikimate dehydrogenase: aroE (PROFFT_A_02090).
(5) Shikimate <=> Shikimate 3-phosphate. ATP + Shikimate <=> ADP + Shikimate 3-phosphate (R02412, EC 2.7.1.71). Catalysed by shikimate kinase: aroK (PROFFT_A_01350).
(6) Shikimate 3-phosphate <=> 5-O-(1-Carboxyvinyl)-3-phosphoshikimate. Phosphoenolpyruvate + Shikimate 3-phosphate <=> Orthophosphate + 5-O-(1-Carboxyvinyl)-3-phosphoshikimate (R03460, EC 2.5.1.19). Catalysed by 3-phosphoshikimate 1-carboxyvinyltransferase: aroA (PROFFT_A_02530).
(7) 5-O-(1-Carboxyvinyl)-3-phosphoshikimate <=> Chorismate. 5-O-(1-Carboxyvinyl)-3-phosphoshikimate <=> Chorismate + Orthophosphate (R01714, EC 4.2.3.5). Catalysed by chorismate synthase: aroC (PROFFT_A_05000).

[UDP-MurNAc biosynthesis, Fru-6P => UDP-MurNAc (module M00995, complete in this genome)]
(1) D-Fructose 6-phosphate <=> D-Glucosamine 6-phosphate. L-Glutamine + D-Fructose 6-phosphate <=> L-Glutamate + D-Glucosamine 6-phosphate (R00768, EC 2.6.1.16). Catalysed by glutamine---fructose-6-phosphate transaminase (isomerizing): glmS (PROFFT_A_01580).
(2) D-Glucosamine 6-phosphate <=> alpha-D-Glucosamine 1-phosphate. alpha-D-Glucosamine 1-phosphate <=> D-Glucosamine 6-phosphate (R02060, EC 5.4.2.10). Catalysed by phosphoglucosamine mutase: glmM (PROFFT_A_03420).
(3) alpha-D-Glucosamine 1-phosphate <=> N-Acetyl-alpha-D-glucosamine 1-phosphate. Acetyl-CoA + alpha-D-Glucosamine 1-phosphate <=> CoA + N-Acetyl-alpha-D-glucosamine 1-phosphate (R05332, EC 2.3.1.157). Catalysed by bifunctional UDP-N-acetylglucosamine pyrophosphorylase / glucosamine-1-phosphate N-acetyltransferase: glmU (PROFFT_A_01570).
(4) N-Acetyl-alpha-D-glucosamine 1-phosphate <=> UDP-N-acetyl-alpha-D-glucosamine. UTP + N-Acetyl-alpha-D-glucosamine 1-phosphate <=> Diphosphate + UDP-N-acetyl-alpha-D-glucosamine (R00416, EC 2.7.7.23). Catalysed by bifunctional UDP-N-acetylglucosamine pyrophosphorylase / glucosamine-1-phosphate N-acetyltransferase: glmU.
(5) UDP-N-acetyl-alpha-D-glucosamine <=> UDP-N-acetyl-3-(1-carboxyvinyl)-D-glucosamine. Phosphoenolpyruvate + UDP-N-acetyl-alpha-D-glucosamine <=> UDP-N-acetyl-3-(1-carboxyvinyl)-D-glucosamine + Orthophosphate (R00660, EC 2.5.1.7). Catalysed by UDP-N-acetylglucosamine 1-carboxyvinyltransferase: murA (PROFFT_A_02970).
(6) UDP-N-acetyl-3-(1-carboxyvinyl)-D-glucosamine <=> UDP-N-acetylmuramate. UDP-N-acetylmuramate + NAD+ <=> UDP-N-acetyl-3-(1-carboxyvinyl)-D-glucosamine + NADH + H+ (R03191, EC 1.3.1.98). Catalysed by UDP-N-acetylmuramate dehydrogenase: murB (PROFFT_A_00680). Alternatively: UDP-N-acetylmuramate + NADP+ <=> UDP-N-acetyl-3-(1-carboxyvinyl)-D-glucosamine + NADPH + H+ (R03192, EC 1.3.1.98). Catalysed by UDP-N-acetylmuramate dehydrogenase: murB.

[Glycolysis, core module involving three-carbon compounds (module M00002, complete in this genome)]
(1) Glycerone phosphate <=> D-Glyceraldehyde 3-phosphate. D-Glyceraldehyde 3-phosphate <=> Glycerone phosphate (R01015, EC 5.3.1.1). Catalysed by triosephosphate isomerase (TIM): tpiA (PROFFT_A_00310).
(2) D-Glyceraldehyde 3-phosphate <=> 3-Phospho-D-glyceroyl phosphate. D-Glyceraldehyde 3-phosphate + Orthophosphate + NAD+ <=> 3-Phospho-D-glyceroyl phosphate + NADH + H+ (R01061, EC 1.2.1.12). Catalysed by glyceraldehyde 3-phosphate dehydrogenase (phosphorylating): gapA (PROFFT_A_05950).
(3) 3-Phospho-D-glyceroyl phosphate <=> 3-Phospho-D-glycerate. ATP + 3-Phospho-D-glycerate <=> ADP + 3-Phospho-D-glyceroyl phosphate (R01512, EC 2.7.2.3). Catalysed by phosphoglycerate kinase: pgk (PROFFT_A_04020).
(4) 3-Phospho-D-glycerate <=> 2-Phospho-D-glycerate. 2-Phospho-D-glycerate <=> 3-Phospho-D-glycerate (R01518, EC 5.4.2.12). Catalysed by 2,3-bisphosphoglycerate-independent phosphoglycerate mutase: gpmI (PROFFT_A_03530).
(5) 2-Phospho-D-glycerate <=> Phosphoenolpyruvate. 2-Phospho-D-glycerate <=> Phosphoenolpyruvate + H2O (R00658, EC 4.2.1.11). Catalysed by enolase 1/2/3: eno (PROFFT_A_01010).
(6) Phosphoenolpyruvate <=> Pyruvate. ATP + Pyruvate <=> ADP + Phosphoenolpyruvate (R00200, EC 2.7.1.40). Catalysed by pyruvate kinase: pykF (PROFFT_A_05660).

[Pyrimidine deoxyribonucleotide biosynthesis, UDP => dTTP (module M00938, complete in this genome)]
(1) UDP <=> dUDP. Reaction R02018 (nrdA, nrdB), as in step 7 of module M00053.
(2) dUDP <=> dUTP. Reaction R02331 (ndk), as in step 8 of module M00053.
(3) dUTP <=> dUMP. dUTP + H2O <=> dUMP + Diphosphate (R02100, EC 3.6.1.23). Catalysed by dUTP diphosphatase: dut (PROFFT_A_00220).
(4) dUMP <=> dTMP. dUMP + 5,10-Methylenetetrahydrofolate <=> Dihydrofolate + dTMP (R02101, EC 2.1.1.45). Catalysed by thymidylate synthase: thyA (PROFFT_A_04170).
(5) dTMP <=> dTDP. ATP + dTMP <=> ADP + dTDP (R02094, EC 2.7.4.9). Catalysed by dTMP kinase: tmk (PROFFT_A_02350).
(6) dTDP <=> dTTP. ATP + dTDP <=> ADP + dTTP (R02093, EC 2.7.4.6). Catalysed by nucleoside-diphosphate kinase: ndk.

[Guanine ribonucleotide biosynthesis, IMP => GDP,GTP (module M00050, complete in this genome)]
(1) IMP <=> Xanthosine 5'-phosphate. IMP + NAD+ + H2O <=> Xanthosine 5'-phosphate + NADH + H+ (R01130, EC 1.1.1.205). Catalysed by IMP dehydrogenase: guaB (PROFFT_A_00730).
(2) Xanthosine 5'-phosphate <=> GMP. ATP + Xanthosine 5'-phosphate + Ammonia <=> AMP + Diphosphate + GMP (R01230, EC 6.3.5.2). Catalysed by GMP synthase (glutamine-hydrolysing): guaA (PROFFT_A_00720). Alternatively: ATP + Xanthosine 5'-phosphate + L-Glutamine + H2O <=> AMP + Diphosphate + GMP + L-Glutamate (R01231, EC 6.3.5.2). Catalysed by GMP synthase (glutamine-hydrolysing): guaA.
(3) GMP <=> GDP. ATP + GMP <=> ADP + GDP (R00332, EC 2.7.4.8). Catalysed by guanylate kinase: gmk (PROFFT_A_01250).
(4) GDP <=> GTP. ATP + GDP <=> ADP + GTP (R00330, EC 2.7.4.6). Catalysed by nucleoside-diphosphate kinase: ndk.

[Pyrimidine ribonucleotide biosynthesis, UMP => UDP/UTP,CDP/CTP (module M00052, complete in this genome)]
(1) UMP <=> UDP. ATP + UMP <=> ADP + UDP (R00158, EC 2.7.4.22). Catalysed by uridylate kinase: pyrH (PROFFT_A_03750).
(2) UDP <=> UTP. ATP + UDP <=> ADP + UTP (R00156, EC 2.7.4.6). Catalysed by nucleoside-diphosphate kinase: ndk.
(3) UTP <=> CTP. ATP + UTP + Ammonia <=> ADP + Orthophosphate + CTP (R00571, EC 6.3.4.2). Catalysed by CTP synthase: pyrG (PROFFT_A_01020). Alternatively: ATP + UTP + L-Glutamine + H2O <=> ADP + Orthophosphate + CTP + L-Glutamate (R00573, EC 6.3.4.2). Catalysed by CTP synthase: pyrG.
(4) CTP <=> CDP. ATP + CDP <=> ADP + CTP (R00570, EC 2.7.4.6). Catalysed by nucleoside-diphosphate kinase: ndk.

[Pentose phosphate pathway, oxidative phase, glucose-6P => ribulose-5P (module M00006, complete in this genome)]
(1) beta-D-Glucose 6-phosphate <=> D-Glucono-1,5-lactone 6-phosphate. beta-D-Glucose 6-phosphate + NADP+ <=> D-Glucono-1,5-lactone 6-phosphate + NADPH + H+ (R02736, EC 1.1.1.363, 1.1.1.49). Catalysed by glucose-6-phosphate 1-dehydrogenase: zwf (PROFFT_A_00830). Alternatively: beta-D-Glucose 6-phosphate + NAD+ <=> D-Glucono-1,5-lactone 6-phosphate + NADH + H+ (R10907, EC 1.1.1.363). Catalysed by glucose-6-phosphate 1-dehydrogenase: zwf.
(2) D-Glucono-1,5-lactone 6-phosphate <=> 6-Phospho-D-gluconate. D-Glucono-1,5-lactone 6-phosphate + H2O <=> 6-Phospho-D-gluconate (R02035, EC 3.1.1.31). Catalysed by 6-phosphogluconolactonase: pgl (PROFFT_A_00840).
(3) 6-Phospho-D-gluconate <=> D-Ribulose 5-phosphate. 6-Phospho-D-gluconate + NADP+ <=> D-Ribulose 5-phosphate + CO2 + NADPH + H+ (R01528, EC 1.1.1.44). Catalysed by 6-phosphogluconate dehydrogenase: gnd (PROFFT_A_01910). Alternatively: 6-Phospho-D-gluconate + NAD+ <=> D-Ribulose 5-phosphate + CO2 + NADH + H+ (R10221, EC 1.1.1.343). Catalysed by 6-phosphogluconate dehydrogenase: gnd.

[Adenine ribonucleotide biosynthesis, IMP => ADP,ATP (module M00049, complete in this genome)]
(1) IMP <=> N6-(1,2-Dicarboxyethyl)-AMP. GTP + IMP + L-Aspartate <=> GDP + Orthophosphate + N6-(1,2-Dicarboxyethyl)-AMP (R01135, EC 6.3.4.4). Catalysed by adenylosuccinate synthase: purA (PROFFT_A_06450).
(2) N6-(1,2-Dicarboxyethyl)-AMP <=> AMP. N6-(1,2-Dicarboxyethyl)-AMP <=> Fumarate + AMP (R01083, EC 4.3.2.2). Catalysed by adenylosuccinate lyase: purB (PROFFT_A_03910).
(3) AMP <=> ADP. ATP + AMP <=> 2 ADP (R00127, EC 2.7.4.3). Catalysed by adenylate kinase: adk (PROFFT_A_02840).
(4) ADP <=> ATP. ATP + NDP <=> ADP + Nucleoside triphosphate (R00331, EC 2.7.4.6). Catalysed by nucleoside-diphosphate kinase: ndk.

[Assimilatory sulfate reduction, sulfate => H2S (module M00176, complete in this genome)]
(1) Sulfate <=> Adenylyl sulfate. ATP + Sulfate <=> Diphosphate + Adenylyl sulfate (R00529, EC 2.7.7.4). Catalysed by sulfate adenylyltransferase subunit 1: cysN (PROFFT_A_04200); sulfate adenylyltransferase subunit 2: cysD (PROFFT_A_04210).
(2) Adenylyl sulfate <=> 3'-Phosphoadenylyl sulfate. ATP + Adenylyl sulfate <=> ADP + 3'-Phosphoadenylyl sulfate (R00509, EC 2.7.1.25). Catalysed by adenylylsulfate kinase: cysC (PROFFT_A_04190).
(3) 3'-Phosphoadenylyl sulfate <=> Sulfite. Thioredoxin + 3'-Phosphoadenylyl sulfate <=> Thioredoxin disulfide + Sulfite + Adenosine 3',5'-bisphosphate (R02021, EC 1.8.4.8). Catalysed by phosphoadenosine phosphosulfate reductase: cysH (PROFFT_A_02830).
(4) Sulfite <=> Hydrogen sulfide. Hydrogen sulfide + 3 NADP+ + 3 H2O <=> Sulfite + 3 NADPH + 3 H+ (R00858, EC 1.8.1.2). Catalysed by sulfite reductase (NADPH) flavoprotein alpha-component: cysJ (PROFFT_A_02810); sulfite reductase (NADPH) hemoprotein beta-component: cysI (PROFFT_A_02820).

[Fatty acid biosynthesis, initiation (module M00082, complete in this genome)]
(1) Acetyl-CoA <=> Malonyl-CoA. ATP + Acetyl-CoA + HCO3- <=> ADP + Orthophosphate + Malonyl-CoA (R00742, EC 6.4.1.2). Catalysed by acetyl-CoA carboxylase, biotin carboxylase subunit: accC (PROFFT_A_05530); acetyl-CoA carboxylase carboxyl transferase subunit alpha: accA (PROFFT_A_03610); acetyl-CoA carboxylase carboxyl transferase subunit beta: accD (PROFFT_A_06120); acetyl-CoA carboxylase biotin carboxyl carrier protein: accB (PROFFT_A_05520).
(2) Malonyl-CoA <=> Malonyl-[acyl-carrier protein]. Malonyl-CoA + Acyl-carrier protein <=> CoA + Malonyl-[acyl-carrier protein] (R01626, EC 2.3.1.39). Catalysed by [acyl-carrier-protein] S-malonyltransferase: fabD (PROFFT_A_05230).
(3) From the substrate of step 1: Acetyl-CoA <=> Acetyl-[acyl-carrier protein]. Reaction R01624.
(4) Acetyl-[acyl-carrier protein] + Malonyl-[acyl-carrier protein] <=> Acetoacetyl-[acp]. Reaction R04355 (fabB), as in step 1 of module M00083.
Alternative to steps 3-4: Acetyl-CoA + Malonyl-[acyl-carrier protein] <=> Acetoacetyl-[acp]. Acetyl-CoA + Malonyl-[acyl-carrier protein] <=> Acetoacetyl-[acp] + CoA + CO2 (R10707, EC 2.3.1.180). Catalysed by 3-oxoacyl-[acyl-carrier-protein] synthase III: fabH (PROFFT_A_05240).

[Lipoic acid biosynthesis, plants and bacteria, octanoyl-ACP => dihydrolipoyl-E2/H (module M00881, complete in this genome)]
(1) Octanoyl-[acp] <=> [Lipoyl-carrier protein E2]-N6-octanoyl-L-lysine. Octanoyl-[acp] + Lipoyl-carrier protein E2 <=> [Lipoyl-carrier protein E2]-N6-octanoyl-L-lysine + Acyl-carrier protein (R12427, EC 2.3.1.181). Catalysed by lipoyl(octanoyl) transferase: lipB (PROFFT_A_00370).
(2) [Lipoyl-carrier protein E2]-N6-octanoyl-L-lysine <=> Enzyme N6-(dihydrolipoyl)lysine. [Lipoyl-carrier protein E2]-N6-octanoyl-L-lysine + [Fe-S] cluster scaffold protein carrying a [4Fe-4S]2+ cluster + 2 S-Adenosyl-L-methionine + 2 Reduced [2Fe-2S] ferredoxin + 8 H+ <=> Enzyme N6-(dihydrolipoyl)lysine + [Fe-S] cluster scaffold protein + 2 Hydrogen sulfide + 4 Fe2+ + 2 L-Methionine + 2 5'-Deoxyadenosine + 2 Oxidized [2Fe-2S] ferredoxin (R12423, EC 2.8.1.8). Catalysed by lipoyl synthase: lipA (PROFFT_A_00380).
(3) From the substrate of step 1: Octanoyl-[acp] <=> [Glycine cleavage system H]-N6-octanoyl-L-lysine. Octanoyl-[acp] + Glycine cleavage system H <=> [Glycine cleavage system H]-N6-octanoyl-L-lysine + Acyl-carrier protein (R12428, EC 2.3.1.181). Catalysed by lipoyl(octanoyl) transferase: lipB.
(4) [Glycine cleavage system H]-N6-octanoyl-L-lysine <=> Dihydrolipoylprotein. [Glycine cleavage system H]-N6-octanoyl-L-lysine + [Fe-S] cluster scaffold protein carrying a [4Fe-4S]2+ cluster + 2 S-Adenosyl-L-methionine + 2 Reduced [2Fe-2S] ferredoxin + 8 H+ <=> Dihydrolipoylprotein + [Fe-S] cluster scaffold protein + 2 Hydrogen sulfide + 4 Fe2+ + 2 L-Methionine + 2 5'-Deoxyadenosine + 2 Oxidized [2Fe-2S] ferredoxin (R12424, EC 2.8.1.8). Catalysed by lipoyl synthase: lipA.

[Proline biosynthesis, glutamate => proline (module M00015, complete in this genome)]
(1) L-Glutamate <=> L-Glutamyl 5-phosphate. ATP + L-Glutamate <=> ADP + L-Glutamyl 5-phosphate (R00239, EC 2.7.2.11). Catalysed by glutamate 5-kinase: proB (PROFFT_A_00130).
(2) L-Glutamyl 5-phosphate <=> L-Glutamate 5-semialdehyde. L-Glutamate 5-semialdehyde + Orthophosphate + NADP+ <=> L-Glutamyl 5-phosphate + NADPH + H+ (R03313, EC 1.2.1.41). Catalysed by glutamate-5-semialdehyde dehydrogenase: proA (PROFFT_A_00140).
(3) L-Glutamate 5-semialdehyde <=> (S)-1-Pyrroline-5-carboxylate. L-Glutamate 5-semialdehyde <=> (S)-1-Pyrroline-5-carboxylate + H2O (R03314). Non-enzymatic.
(4) (S)-1-Pyrroline-5-carboxylate <=> L-Proline. L-Proline + NADP+ <=> (S)-1-Pyrroline-5-carboxylate + NADPH + H+ (R01251, EC 1.5.1.2). Catalysed by pyrroline-5-carboxylate reductase: proC (PROFFT_A_05040).

[Phosphatidylethanolamine (PE) biosynthesis, PA => PS => PE (module M00093, complete in this genome)]
(1) Phosphatidate <=> CDP-diacylglycerol. CTP + Phosphatidate <=> Diphosphate + CDP-diacylglycerol (R01799, EC 2.7.7.41). Catalysed by phosphatidate cytidylyltransferase: cdsA (PROFFT_A_03710).
(2) CDP-diacylglycerol <=> Phosphatidylserine. CDP-diacylglycerol + L-Serine <=> CMP + Phosphatidylserine (R01800, EC 2.7.8.8). Catalysed by CDP-diacylglycerol---serine O-phosphatidyltransferase: pssA (PROFFT_A_00150).
(3) Phosphatidylserine <=> Phosphatidylethanolamine. Phosphatidylserine <=> Phosphatidylethanolamine + CO2 (R02055, EC 4.1.1.65). Catalysed by phosphatidylserine decarboxylase: psd (PROFFT_A_04420).

[Cysteine biosynthesis, serine => cysteine (module M00021, complete in this genome)]
(1) L-Serine <=> O-Acetyl-L-serine. L-Serine + Acetyl-CoA <=> O-Acetyl-L-serine + CoA (R00586, EC 2.3.1.30). Catalysed by serine O-acetyltransferase: cysE (PROFFT_A_03570).
(2) O-Acetyl-L-serine + Hydrogen sulfide <=> L-Cysteine. O-Acetyl-L-serine + Hydrogen sulfide <=> L-Cysteine + Acetate (R00897, EC 2.5.1.47). Catalysed by cysteine synthase: cysK (PROFFT_A_03840).

[Glutathione biosynthesis, glutamate => glutathione (module M00118, complete in this genome)]
(1) L-Glutamate <=> gamma-L-Glutamyl-L-cysteine. ATP + L-Glutamate + L-Cysteine <=> ADP + Orthophosphate + gamma-L-Glutamyl-L-cysteine (R00894, EC 6.3.2.2). Catalysed by glutamate---cysteine ligase: gshA (PROFFT_A_01430).
(2) gamma-L-Glutamyl-L-cysteine <=> Glutathione. ATP + gamma-L-Glutamyl-L-cysteine + Glycine <=> ADP + Orthophosphate + Glutathione (R00497, EC 6.3.2.3). Catalysed by glutathione synthase: gshB (PROFFT_A_03270).

[Phosphate acetyltransferase-acetate kinase pathway, acetyl-CoA => acetate (module M00579, complete in this genome)]
(1) Acetyl-CoA <=> Acetyl phosphate. Acetyl-CoA + Orthophosphate <=> CoA + Acetyl phosphate (R00230, EC 2.3.1.8). Catalysed by phosphate acetyltransferase: pta (PROFFT_A_01660).
(2) Acetyl phosphate <=> Acetate. ATP + Acetate <=> ADP + Acetyl phosphate (R00315, EC 2.7.2.1). Catalysed by acetate kinase: ackA (PROFFT_A_01650).

[Pentose phosphate pathway (Pentose phosphate cycle) (module M00004, partly present)]
(1) beta-D-Glucose 6-phosphate <=> D-Glucono-1,5-lactone 6-phosphate. Reaction R02736 (zwf), as in step 1 of module M00006. Alternatively: Reaction R10907 (zwf), as in step 1 of module M00006.
(2) D-Glucono-1,5-lactone 6-phosphate <=> 6-Phospho-D-gluconate. Reaction R02035 (pgl), as in step 2 of module M00006.
(3) 6-Phospho-D-gluconate <=> D-Ribulose 5-phosphate. Reaction R01528 (gnd), as in step 3 of module M00006. Alternatively: Reaction R10221 (gnd), as in step 3 of module M00006.
(4) D-Ribulose 5-phosphate <=> D-Xylulose 5-phosphate (R01529, EC 5.1.3.1). Catalysed by ribulose-phosphate 3-epimerase: rpe (PROFFT_A_01370).
(5) From the product of step 3: D-Ribulose 5-phosphate <=> D-Ribose 5-phosphate. Reaction R01056.
(6) D-Ribose 5-phosphate + D-Xylulose 5-phosphate <=> Sedoheptulose 7-phosphate + D-Glyceraldehyde 3-phosphate. Sedoheptulose 7-phosphate + D-Glyceraldehyde 3-phosphate <=> D-Ribose 5-phosphate + D-Xylulose 5-phosphate (R01641, EC 2.2.1.1). Catalysed by transketolase: tktA (PROFFT_A_05680).
(7) Sedoheptulose 7-phosphate + D-Glyceraldehyde 3-phosphate <=> D-Erythrose 4-phosphate + D-Fructose 6-phosphate (R08575, EC 2.2.1.2). Catalysed by transaldolase: tal (PROFFT_A_05590).
(8) D-Erythrose 4-phosphate + D-Xylulose 5-phosphate <=> D-Fructose 6-phosphate + D-Glyceraldehyde 3-phosphate. D-Fructose 6-phosphate + D-Glyceraldehyde 3-phosphate <=> D-Erythrose 4-phosphate + D-Xylulose 5-phosphate (R01067, EC 2.2.1.1). Catalysed by transketolase: tktA.
